Pathway: Biosynthesis of cofactors - Kribbella qitaiheensis (part 2 of 2)
KEGG pathway kqi01240
Organism: Kribbella qitaiheensis (Prokaryotes > Bacteria > Actinomycetota > Kribbella)
Derived from the reference map by orthology, which does not show that the pathway is active here.

Menaquinone biosynthesis, chorismate (+ polyprenyl-PP) => menaquinol (module M00116, partly present)
5. 2-Succinylbenzoate => 2-Succinylbenzoyl-CoA. ATP + 2-Succinylbenzoate + CoA <=> AMP + Diphosphate + 2-Succinylbenzoyl-CoA (R04030, EC 6.2.1.26). Catalysed by o-succinylbenzoate---CoA ligase: F1D05_16280.
6. 2-Succinylbenzoyl-CoA => 1,4-Dihydroxy-2-naphthoyl-CoA. 2-Succinylbenzoyl-CoA <=> 1,4-Dihydroxy-2-naphthoyl-CoA + H2O (R07263, EC 4.1.3.36). Catalysed by naphthoate synthase: F1D05_22325.
7. 1,4-Dihydroxy-2-naphthoyl-CoA => 1,4-Dihydroxy-2-naphthoate. Reaction R07262. No gene is listed for this step.
8. 1,4-Dihydroxy-2-naphthoate + all-trans-Polyprenyl diphosphate => Demethylmenaquinol. all-trans-Polyprenyl diphosphate + 1,4-Dihydroxy-2-naphthoate <=> Demethylmenaquinol + Diphosphate + CO2 (R10757, EC 2.5.1.74). Catalysed by 1,4-dihydroxy-2-naphthoate polyprenyltransferase: F1D05_16285.
9. Demethylmenaquinol => Menaquinol. Demethylmenaquinol + S-Adenosyl-L-methionine <=> Menaquinol + S-Adenosyl-L-homocysteine (R09736, EC 2.1.1.163). Catalysed by demethylmenaquinone methyltransferase / 2-methoxy-6-polyprenyl-1,4-benzoquinol methylase: F1D05_16155.

De novo pyrimidine biosynthesis, glutamine (+ PRPP) => UMP (module M00051, partly present)
1. L-Glutamine => Carbamoyl phosphate. 2 ATP + L-Glutamine + HCO3- + H2O <=> 2 ADP + Orthophosphate + L-Glutamate + Carbamoyl phosphate (R00575, EC 6.3.5.5). Catalysed by carbamoyl-phosphate synthase small subunit: carA (F1D05_00695).
2. Carbamoyl phosphate => N-Carbamoyl-L-aspartate. Carbamoyl phosphate + L-Aspartate <=> Orthophosphate + N-Carbamoyl-L-aspartate (R01397, EC 2.1.3.2). Catalysed by aspartate carbamoyltransferase catalytic subunit: F1D05_00680.
3. N-Carbamoyl-L-aspartate => (S)-Dihydroorotate. (S)-Dihydroorotate + H2O <=> N-Carbamoyl-L-aspartate (R01993, EC 3.5.2.3). Catalysed by dihydroorotase: F1D05_00685.
4. (S)-Dihydroorotate => Orotate. (S)-Dihydroorotate + Quinone <=> Orotate + Hydroquinone (R01868, EC 1.3.5.2). Catalysed by dihydroorotate dehydrogenase: F1D05_00705.
5. Orotate + 5-Phospho-alpha-D-ribose 1-diphosphate => Orotidine 5'-phosphate. Orotidine 5'-phosphate + Diphosphate <=> Orotate + 5-Phospho-alpha-D-ribose 1-diphosphate (R01870, EC 2.4.2.10). Catalysed by orotate phosphoribosyltransferase: F1D05_18475, pyrE (F1D05_37820).
6. Orotidine 5'-phosphate => UMP. Orotidine 5'-phosphate <=> UMP + CO2 (R00965, EC 4.1.1.23). Catalysed by orotidine-5'-phosphate decarboxylase: pyrF (F1D05_00710).

Thiamine biosynthesis, prokaryotes, AIR (+ DXP/glycine) => TMP/TPP (module M00895, partly present)
1. Sulfur-carrier protein => Adenylyl-[sulfur-carrier protein]. Reaction R07459. No gene is listed for this step.
2. Adenylyl-[sulfur-carrier protein] => Thiocarboxy-[sulfur-carrier protein]. Reaction R07461. No gene is listed for this step.
3. New starting compound: Glycine => Iminoglycine. Glycine + Oxygen <=> Iminoglycine + Hydrogen peroxide (R07463, EC 1.4.3.19). Catalysed by glycine oxidase: thiO (F1D05_34755).
4. 1-Deoxy-D-xylulose 5-phosphate + Iminoglycine + Thiocarboxy-[sulfur-carrier protein] => 2-[(2R,5Z)-2-Carboxy-4-methylthiazol-5(2H)-ylidene]ethyl phosphate. 1-Deoxy-D-xylulose 5-phosphate + Iminoglycine + Thiocarboxy-[sulfur-carrier protein] <=> 2-[(2R,5Z)-2-Carboxy-4-methylthiazol-5(2H)-ylidene]ethyl phosphate + Sulfur-carrier protein + 2 H2O (R10247, EC 2.8.1.10). Catalysed by thiazole synthase: F1D05_34745.
5. 2-[(2R,5Z)-2-Carboxy-4-methylthiazol-5(2H)-ylidene]ethyl phosphate => 2-(2-Carboxy-4-methylthiazol-5-yl)ethyl phosphate. Reaction R09977. No gene is listed for this step.
6. New starting compound: Aminoimidazole ribotide => 4-Amino-2-methyl-5-(phosphooxymethyl)pyrimidine. Aminoimidazole ribotide + S-Adenosyl-L-methionine <=> 4-Amino-2-methyl-5-(phosphooxymethyl)pyrimidine + 5'-Deoxyadenosine + L-Methionine + Formate + CO (R03472, EC 4.1.99.17). Catalysed by phosphomethylpyrimidine synthase: thiC (F1D05_24805).
7. 4-Amino-2-methyl-5-(phosphooxymethyl)pyrimidine => 4-Amino-5-hydroxymethyl-2-methylpyrimidine diphosphate. ATP + 4-Amino-2-methyl-5-(phosphooxymethyl)pyrimidine <=> ADP + 4-Amino-5-hydroxymethyl-2-methylpyrimidine diphosphate (R04509, EC 2.7.4.7). Catalysed by hydroxymethylpyrimidine/phosphomethylpyrimidine kinase: thiD (F1D05_06465).
8. 4-Amino-5-hydroxymethyl-2-methylpyrimidine diphosphate + 2-(2-Carboxy-4-methylthiazol-5-yl)ethyl phosphate => Thiamin monophosphate. 4-Amino-5-hydroxymethyl-2-methylpyrimidine diphosphate + 2-(2-Carboxy-4-methylthiazol-5-yl)ethyl phosphate <=> Thiamin monophosphate + Diphosphate + CO2 (R10712, EC 2.5.1.3). Catalysed by thiamine-phosphate pyrophosphorylase: F1D05_34760.
9. Thiamin monophosphate => Thiamin diphosphate. ATP + Thiamin monophosphate <=> ADP + Thiamin diphosphate (R00617, EC 2.7.4.16). Catalysed by thiamine-monophosphate kinase: F1D05_06470.

Pantothenate biosynthesis, valine/L-aspartate => pantothenate (module M00119, partly present)
1. L-Valine <=> 3-Methyl-2-oxobutanoic acid. L-Valine + 2-Oxoglutarate <=> 3-Methyl-2-oxobutanoic acid + L-Glutamate (R01214, EC 2.6.1.42). Catalysed by branched-chain amino acid aminotransferase: F1D05_06745, F1D05_09385.
2. 3-Methyl-2-oxobutanoic acid => 2-Dehydropantoate. 5,10-Methylenetetrahydrofolate + 3-Methyl-2-oxobutanoic acid + H2O <=> Tetrahydrofolate + 2-Dehydropantoate (R01226, EC 2.1.2.11). Catalysed by 3-methyl-2-oxobutanoate hydroxymethyltransferase: panB (F1D05_33210).
3. 2-Dehydropantoate => (R)-Pantoate. (R)-Pantoate + NADP+ <=> 2-Dehydropantoate + NADPH + H+ (R02472, EC 1.1.1.169). Catalysed by 2-dehydropantoate 2-reductase: F1D05_08535, F1D05_29190.
4. New starting compound: L-Aspartate => beta-Alanine. Reaction R00489. No gene is listed for this step.
5. (R)-Pantoate + beta-Alanine => Pantothenate. ATP + (R)-Pantoate + beta-Alanine <=> AMP + Diphosphate + Pantothenate (R02473, EC 6.3.2.1). Catalysed by pantoate--beta-alanine ligase: F1D05_17015.

F420 biosynthesis, archaea (module M00378, partly present)
1. 5-Amino-6-(1-D-ribitylamino)uracil => 5-Amino-5-(4-hydroxybenzyl)-6-(D-ribitylimino)-5,6-dihydrouracil. Reaction R12161. No gene is listed for this step.
2. 5-Amino-5-(4-hydroxybenzyl)-6-(D-ribitylimino)-5,6-dihydrouracil => 7,8-Didemethyl-8-hydroxy-5-deazariboflavin. Reaction R12162. No gene is listed for this step.
3. New starting compound: (2S)-2-Phospholactate => (2S)-Lactyl-2-diphospho-5'-guanosine. (2S)-2-Phospholactate + GTP <=> (2S)-Lactyl-2-diphospho-5'-guanosine + Diphosphate (R09397, EC 2.7.7.68). Catalysed by 2-phospho-L-lactate/phosphoenolpyruvate guanylyltransferase: cofC (F1D05_06570).
4. (2S)-Lactyl-2-diphospho-5'-guanosine + 7,8-Didemethyl-8-hydroxy-5-deazariboflavin => Coenzyme F420-0. 7,8-Didemethyl-8-hydroxy-5-deazariboflavin + (2S)-Lactyl-2-diphospho-5'-guanosine <=> Coenzyme F420-0 + GMP (R09398, EC 2.7.8.28). Catalysed by LPPG:FO 2-phospho-L-lactate transferase: F1D05_27420.
5. Coenzyme F420-0 => Coenzyme F420-1. Coenzyme F420-0 + GTP + L-Glutamate <=> Coenzyme F420-1 + GDP + Orthophosphate (R09399, EC 6.3.2.31). Catalysed by coenzyme F420-0:L-glutamate ligase / coenzyme F420-1:gamma-L-glutamate ligase: F1D05_27415.
6. Coenzyme F420-1 => Coenzyme F420. Coenzyme F420-1 + GTP + L-Glutamate <=> Coenzyme F420 + GDP + Orthophosphate (R09400, EC 6.3.2.34). Catalysed by coenzyme F420-0:L-glutamate ligase / coenzyme F420-1:gamma-L-glutamate ligase: F1D05_27415.

Molybdenum cofactor biosynthesis, GTP => molybdenum cofactor (module M00880, partly present)
1. GTP => (8S)-3',8-Cyclo-7,8-dihydroguanosine 5'-triphosphate. GTP + S-Adenosyl-L-methionine + Reduced acceptor <=> (8S)-3',8-Cyclo-7,8-dihydroguanosine 5'-triphosphate + 5'-Deoxyadenosine + L-Methionine + Acceptor (R09394, EC 4.1.99.22). Catalysed by GTP 3',8-cyclase: moaA (F1D05_37040).
2. (8S)-3',8-Cyclo-7,8-dihydroguanosine 5'-triphosphate => Precursor Z. (8S)-3',8-Cyclo-7,8-dihydroguanosine 5'-triphosphate + H2O <=> Precursor Z + Diphosphate (R11372, EC 4.6.1.17). Catalysed by cyclic pyranopterin monophosphate synthase: moaC (F1D05_13360).
3. Precursor Z => Molybdopterin. Precursor Z + 2 Thiocarboxy-[sulfur-carrier protein] <=> Molybdopterin + 2 Sulfur-carrier protein (R09395, EC 2.8.1.12). Catalysed by molybdopterin synthase catalytic subunit: F1D05_10990.
4. Molybdopterin => Adenylated molybdopterin. Reaction R09726. No gene is listed for this step.
5. Adenylated molybdopterin => Molybdoenzyme molybdenum cofactor. Adenylated molybdopterin + Molybdate <=> Molybdoenzyme molybdenum cofactor + AMP + H2O (R09735, EC 2.10.1.1). Catalysed by molybdopterin molybdotransferase: F1D05_13365.

Adenine ribonucleotide biosynthesis, IMP => ADP,ATP (module M00049, partly present)
1. IMP => N6-(1,2-Dicarboxyethyl)-AMP. GTP + IMP + L-Aspartate <=> GDP + Orthophosphate + N6-(1,2-Dicarboxyethyl)-AMP (R01135, EC 6.3.4.4). Catalysed by adenylosuccinate synthase: F1D05_18360.
2. N6-(1,2-Dicarboxyethyl)-AMP => AMP. Reaction R01083. No gene is listed for this step.
3. AMP => ADP. ATP + AMP <=> 2 ADP (R00127, EC 2.7.4.3). Catalysed by adenylate kinase: F1D05_13510, F1D05_15200.
4. ADP => ATP. ATP + NDP <=> ADP + Nucleoside triphosphate (R00331, EC 2.7.4.6). Catalysed by nucleoside-diphosphate kinase: F1D05_31340.

C1-unit interconversion, prokaryotes (module M00140, partly present)
1. Tetrahydrofolate => 5,10-Methylenetetrahydrofolate. 5,10-Methylenetetrahydrofolate + Glycine + H2O <=> Tetrahydrofolate + L-Serine (R00945, EC 2.1.2.1). Catalysed by glycine hydroxymethyltransferase: F1D05_05490.
2. 5,10-Methylenetetrahydrofolate <=> 5,10-Methenyltetrahydrofolate. 5,10-Methylenetetrahydrofolate + NADP+ <=> 5,10-Methenyltetrahydrofolate + NADPH (R01220, EC 1.5.1.5). Catalysed by methylenetetrahydrofolate dehydrogenase (NADP+) / methenyltetrahydrofolate cyclohydrolase: F1D05_03135.
3. 5,10-Methenyltetrahydrofolate <=> 10-Formyltetrahydrofolate. 5,10-Methenyltetrahydrofolate + H2O <=> 10-Formyltetrahydrofolate + H+ (R01655, EC 3.5.4.9). Catalysed by methylenetetrahydrofolate dehydrogenase (NADP+) / methenyltetrahydrofolate cyclohydrolase: F1D05_03135.
4. 10-Formyltetrahydrofolate => Tetrahydrofolate. Reaction R00943. No gene is listed for this step.

Further reactions
  Cobalt-precorrin 6 => Cobalt-dihydro-precorrin 6. Cobalt-precorrin 6 + NADH + H+ <=> Cobalt-dihydro-precorrin 6 + NAD+ (R05812, EC 1.3.1.106). Catalysed by precorrin-6A/cobalt-precorrin-6A reductase: F1D05_08575.
  Cobalt-dihydro-precorrin 6 => Cobalt-precorrin 7. Cobalt-dihydro-precorrin 6 + S-Adenosyl-L-methionine <=> Cobalt-precorrin 7 + S-Adenosyl-L-homocysteine + CO2 (R07774, EC 2.1.1.196). Catalysed by precorrin-6B C5,15-methyltransferase / cobalt-precorrin-6B C5,C15-methyltransferase: cbiE.
  Cobalt-precorrin 7 => Cobalt-precorrin 8. Cobalt-precorrin 7 + S-Adenosyl-L-methionine <=> Cobalt-precorrin 8 + S-Adenosyl-L-homocysteine (R07775, EC 2.1.1.289). Catalysed by precorrin-6B C5,15-methyltransferase / cobalt-precorrin-6B C5,C15-methyltransferase: cbiE.
  Cobalt-precorrin 8 <=> Cobyrinate (R05814, EC 5.4.99.60). Catalysed by precorrin-8X/cobalt-precorrin-8 methylmutase: F1D05_07865.
  Cobyrinate => Cob(II)yrinate a,c diamide. Cobyrinate + 2 L-Glutamine + 2 ATP + 2 H2O <=> Cob(II)yrinate a,c diamide + 2 L-Glutamate + 2 ADP + 2 Orthophosphate (R05815, EC 6.3.5.11). Catalysed by cobyrinic acid a,c-diamide synthase: F1D05_36150.
  Malonyl-[acp] methyl ester => 3-Ketoglutaryl-[acp] methyl ester. Malonyl-[acp] methyl ester + Malonyl-[acyl-carrier protein] <=> 3-Ketoglutaryl-[acp] methyl ester + CO2 + Acyl-carrier protein (R10115, EC 2.3.1.179). Catalysed by 3-oxoacyl-[acyl-carrier-protein] synthase II: F1D05_15010, F1D05_15025.
  3-Ketoglutaryl-[acp] methyl ester => 3-Hydroxyglutaryl-[acp] methyl ester. 3-Ketoglutaryl-[acp] methyl ester + NADPH + H+ <=> 3-Hydroxyglutaryl-[acp] methyl ester + NADP+ (R10116, EC 1.1.1.100). Catalysed by 3-oxoacyl-[acyl-carrier protein] reductase: F1D05_05130, F1D05_05470, F1D05_06715, F1D05_11120, F1D05_13835, F1D05_18905, F1D05_22100, F1D05_23295, F1D05_28880, F1D05_30780, F1D05_30960, F1D05_37030, fabG (F1D05_37060).
  Glutaryl-[acp] methyl ester => 3-Ketopimeloyl-[acp] methyl ester. Glutaryl-[acp] methyl ester + Malonyl-[acyl-carrier protein] <=> 3-Ketopimeloyl-[acp] methyl ester + CO2 + Acyl-carrier protein (R10119, EC 2.3.1.179). Catalysed by 3-oxoacyl-[acyl-carrier-protein] synthase II: F1D05_15010, F1D05_15025.
  3-Ketopimeloyl-[acp] methyl ester => 3-Hydroxypimeloyl-[acp] methyl ester. 3-Ketopimeloyl-[acp] methyl ester + NADPH + H+ <=> 3-Hydroxypimeloyl-[acp] methyl ester + NADP+ (R10120, EC 1.1.1.100). Catalysed by 3-oxoacyl-[acyl-carrier protein] reductase: F1D05_05130, F1D05_05470, F1D05_06715, F1D05_11120, F1D05_13835, F1D05_18905, F1D05_22100, F1D05_23295, F1D05_28880, F1D05_30780, F1D05_30960, F1D05_37030, fabG.
  2-Methoxy-6-all-trans-polyprenyl-1,4-benzoquinol => 5-Methoxy-2-methyl-3-(all-trans-polyprenyl)benzene-1,4-diol. S-Adenosyl-L-methionine + 2-Methoxy-6-all-trans-polyprenyl-1,4-benzoquinol <=> S-Adenosyl-L-homocysteine + 5-Methoxy-2-methyl-3-(all-trans-polyprenyl)benzene-1,4-diol (R09737, EC 2.1.1.201). Catalysed by demethylmenaquinone methyltransferase / 2-methoxy-6-polyprenyl-1,4-benzoquinol methylase: F1D05_16155.
  2,5-Diamino-6-(5-phospho-D-ribosylamino)pyrimidin-4(3H)-one => 2,5-Diamino-6-(5-phospho-D-ribitylamino)pyrimidin-4(3H)-one. 2,5-Diamino-6-(5-phospho-D-ribosylamino)pyrimidin-4(3H)-one + NADH + H+ <=> 2,5-Diamino-6-(5-phospho-D-ribitylamino)pyrimidin-4(3H)-one + NAD+ (R09375, EC 1.1.1.302). Catalysed by 2,5-diamino-6-(ribosylamino)-4(3H)-pyrimidinone 5'-phosphate reductase: F1D05_32455.
  2,5-Diamino-6-(5-phospho-D-ribosylamino)pyrimidin-4(3H)-one => 2,5-Diamino-6-(5-phospho-D-ribitylamino)pyrimidin-4(3H)-one. 2,5-Diamino-6-(5-phospho-D-ribosylamino)pyrimidin-4(3H)-one + NADPH + H+ <=> 2,5-Diamino-6-(5-phospho-D-ribitylamino)pyrimidin-4(3H)-one + NADP+ (R09376, EC 1.1.1.302). Catalysed by 2,5-diamino-6-(ribosylamino)-4(3H)-pyrimidinone 5'-phosphate reductase: F1D05_32455.
  D-Fructose 6-phosphate => D-Mannose 6-phosphate. D-Mannose 6-phosphate <=> D-Fructose 6-phosphate (R00772, EC 5.3.1.8). Catalysed by mannose-6-phosphate isomerase: manA (F1D05_27485).
  D-Glucose 1-phosphate => UDP-glucose. UTP + D-Glucose 1-phosphate <=> Diphosphate + UDP-glucose (R00289, EC 2.7.7.9). Catalysed by UTP--glucose-1-phosphate uridylyltransferase: F1D05_13375.
  UDP-glucose => UDP-glucuronate. UDP-glucose + H2O + 2 NAD+ <=> UDP-glucuronate + 2 NADH + 2 H+ (R00286, EC 1.1.1.22). Catalysed by UDPglucose 6-dehydrogenase: F1D05_27170.
  L-Gulonate => L-Gulono-1,4-lactone. L-Gulono-1,4-lactone + H2O <=> L-Gulonate (R02933, EC 3.1.1.17). Catalysed by gluconolactonase: F1D05_26935, F1D05_26940.
  2-Oxo-3-hydroxy-4-phosphobutanoate <=> O-Phospho-4-hydroxy-L-threonine. O-Phospho-4-hydroxy-L-threonine + 2-Oxoglutarate <=> 2-Oxo-3-hydroxy-4-phosphobutanoate + L-Glutamate (R05085, EC 2.6.1.52). Catalysed by phosphoserine aminotransferase: F1D05_14045.
  6-Amino-6-deoxyfutalosine => Futalosine. 6-Amino-6-deoxyfutalosine + H2O <=> Futalosine + Ammonia (R10695, EC 3.5.4.40). Catalysed by aminodeoxyfutalosine deaminase: F1D05_07630.
  (2R)-O-Phospho-3-sulfolactate => (2R)-3-Sulfolactate. (2R)-O-Phospho-3-sulfolactate + H2O <=> (2R)-3-Sulfolactate + Orthophosphate (R05789, EC 3.1.3.71). Catalysed by 2-phosphosulfolactate phosphatase: F1D05_18380.
  3-Aminopropanal => beta-Alanine. 3-Aminopropanal + NAD+ + H2O <=> beta-Alanine + NADH + H+ (R00904, EC 1.2.1.3). Catalysed by aldehyde dehydrogenase (NAD+): F1D05_26730.
  8-Amino-7-(carboxyamino)nonanoate => Dethiobiotin. 8-Amino-7-(carboxyamino)nonanoate + ATP <=> Dethiobiotin + ADP + Orthophosphate (R12934, EC 6.3.3.3). Catalysed by dethiobiotin synthetase: bioD.
  Dihydrolipoylprotein => Enzyme N6-(dihydrolipoyl)lysine. Dihydrolipoylprotein + Lipoyl-carrier protein E2 <=> Glycine cleavage system H + Enzyme N6-(dihydrolipoyl)lysine (R12432, EC 2.3.1.204). Catalysed by lipoyl-[GcvH]:protein N-lipoyltransferase: F1D05_18550.
  L-Glutamate => gamma-L-Glutamyl-L-cysteine. ATP + L-Glutamate + L-Cysteine <=> ADP + Orthophosphate + gamma-L-Glutamyl-L-cysteine (R00894, EC 6.3.2.2). Catalysed by glutamate---cysteine ligase: F1D05_08740.
  D-Ribose 5-phosphate + D-Glyceraldehyde 3-phosphate + L-Glutamine => Pyridoxal phosphate. D-Ribose 5-phosphate + D-Glyceraldehyde 3-phosphate + L-Glutamine <=> Pyridoxal phosphate + L-Glutamate + 3 H2O + Orthophosphate (R10089, EC 4.3.3.6). Catalysed by pyridoxal 5'-phosphate synthase pdxS subunit: pdxS (F1D05_00255); pyridoxal 5'-phosphate synthase pdxT subunit: pdxT (F1D05_00355).
  Chorismate => 4-Amino-4-deoxychorismate. Chorismate + L-Glutamine <=> 4-Amino-4-deoxychorismate + L-Glutamate (R01716, EC 2.6.1.85). Catalysed by para-aminobenzoate synthetase component II: F1D05_20885; para-aminobenzoate synthetase: pabB (F1D05_13890).
  Phylloquinone => Phylloquinol. Phylloquinone + NADH + H+ <=> Phylloquinol + NAD+ (R03816, EC 1.6.5.2). Catalysed by NAD(P)H dehydrogenase (quinone): F1D05_12160, wrbA (F1D05_30395); NAD(P)H dehydrogenase (quinone): F1D05_18535, F1D05_32175.
  Heme => Heme O. Heme + H2O + trans,trans-Farnesyl diphosphate <=> Heme O + Diphosphate (R07411, EC 2.5.1.141). Catalysed by heme o synthase: F1D05_03370.
  Heme O => Heme A. Heme O + H2O + 2 Acceptor <=> Heme A + 2 Reduced acceptor (R07412, EC 1.17.99.9). Catalysed by heme a synthase: F1D05_03395.
  GTP => 7,8-Dihydroneopterin 3'-triphosphate. GTP + H2O <=> 7,8-Dihydroneopterin 3'-triphosphate + Formate (R00424, EC 3.5.4.16). Catalysed by GTP cyclohydrolase IA: folE.
  4-Methyl-5-(2-phosphooxyethyl)thiazole + 4-Amino-5-hydroxymethyl-2-methylpyrimidine diphosphate => Thiamin monophosphate. 4-Amino-5-hydroxymethyl-2-methylpyrimidine diphosphate + 4-Methyl-5-(2-phosphooxyethyl)thiazole <=> Diphosphate + Thiamin monophosphate (R03223, EC 2.5.1.3). Catalysed by thiamine-phosphate pyrophosphorylase: F1D05_34760.
  Menaquinone => Menaquinol. Menaquinone + H+ + NADH <=> Menaquinol + NAD+ (R02964, EC 1.6.5.2). Catalysed by NAD(P)H dehydrogenase (quinone): F1D05_12160, wrbA; NAD(P)H dehydrogenase (quinone): F1D05_18535, F1D05_32175.
  NAD+ => NADP+. ATP + NAD+ <=> ADP + NADP+ (R00104, EC 2.7.1.23). Catalysed by NAD+ kinase: F1D05_08165.
  Dihydrofolate <=> Folate. Dihydrofolate + NAD+ <=> Folate + NADH + H+ (R02235, EC 1.5.1.3). Catalysed by dihydrofolate reductase: F1D05_14550.
  Folate => Tetrahydrofolate. Tetrahydrofolate + 2 NAD+ <=> Folate + 2 NADH + 2 H+ (R00937, EC 1.5.1.3). Catalysed by dihydrofolate reductase: F1D05_14550.
  Tetrahydrofolate <=> THF-L-glutamate. ATP + Tetrahydrofolate + L-Glutamate <=> ADP + Orthophosphate + THF-L-glutamate (R00942, EC 6.3.2.17). Catalysed by dihydrofolate synthase / folylpolyglutamate synthase: F1D05_31330.
  Folate => Tetrahydrofolate. Tetrahydrofolate + 2 NADP+ <=> Folate + 2 NADPH + 2 H+ (R00940, EC 1.5.1.3). Catalysed by dihydrofolate reductase: F1D05_14550.
  Dihydrofolate <=> Folate. Dihydrofolate + NADP+ <=> Folate + NADPH + H+ (R02236, EC 1.5.1.3). Catalysed by dihydrofolate reductase: F1D05_14550.
  Thiamine => 5-(2-Hydroxyethyl)-4-methylthiazole + 4-Amino-5-hydroxymethyl-2-methylpyrimidine. Thiamine + H2O <=> 4-Amino-5-hydroxymethyl-2-methylpyrimidine + 5-(2-Hydroxyethyl)-4-methylthiazole + H+ (R02133, EC 3.5.99.2). Catalysed by thiaminase (transcriptional activator TenA): tenA (F1D05_29585).
  4-Amino-5-hydroxymethyl-2-methylpyrimidine => 4-Amino-2-methyl-5-(phosphooxymethyl)pyrimidine. ATP + 4-Amino-5-hydroxymethyl-2-methylpyrimidine <=> ADP + 4-Amino-2-methyl-5-(phosphooxymethyl)pyrimidine (R03471, EC 2.7.1.49). Catalysed by hydroxymethylpyrimidine/phosphomethylpyrimidine kinase: thiD.
  Enzyme N6-(dihydrolipoyl)lysine <=> Enzyme N6-(lipoyl)lysine. Enzyme N6-(dihydrolipoyl)lysine + NAD+ <=> Enzyme N6-(lipoyl)lysine + NADH + H+ (R07618, EC 1.8.1.4). Catalysed by dihydrolipoyl dehydrogenase: lpdA (F1D05_04115).
  Pyridoxal <=> Pyridoxal phosphate. ATP + Pyridoxal <=> ADP + Pyridoxal phosphate (R00174, EC 2.7.1.35). Catalysed by pyridoxine kinase: pdxY (F1D05_02620).
  L-Methionine => S-Adenosyl-L-methionine. Orthophosphate + Diphosphate + S-Adenosyl-L-methionine <=> ATP + L-Methionine + H2O (R00177, EC 2.5.1.6). Catalysed by S-adenosylmethionine synthetase: F1D05_00770, F1D05_17755.
  Nicotinamide => Nicotinate. Nicotinamide + H2O <=> Nicotinate + Ammonia (R01268, EC 3.5.1.19). Catalysed by nicotinamidase/pyrazinamidase: F1D05_28865.
  Nicotinate => Nicotinate D-ribonucleotide. Nicotinate D-ribonucleotide + Diphosphate + ADP + Orthophosphate <=> Nicotinate + 5-Phospho-alpha-D-ribose 1-diphosphate + ATP + H2O + H+ (R01724, EC 6.3.4.21). Catalysed by nicotinate phosphoribosyltransferase: F1D05_28980.
  Cob(I)alamin => Cobamide coenzyme. ATP + Cob(I)alamin <=> Triphosphate + Cobamide coenzyme (R01492, EC 2.5.1.17). Catalysed by cob(I)alamin adenosyltransferase: F1D05_07535; cob(I)alamin adenosyltransferase: cobO.
  Pyridoxine <=> Pyridoxine phosphate. ATP + Pyridoxine <=> ADP + Pyridoxine phosphate (R01909, EC 2.7.1.35). Catalysed by pyridoxine kinase: pdxY.
  3-(4-Hydroxyphenyl)pyruvate => Homogentisate. 3-(4-Hydroxyphenyl)pyruvate + Oxygen <=> Homogentisate + CO2 (R02521, EC 1.13.11.27). Catalysed by 4-hydroxyphenylpyruvate dioxygenase: hppD (F1D05_28710).
  L-Cysteine => [Enzyme]-S-sulfanylcysteine. [Enzyme]-cysteine + L-Cysteine <=> [Enzyme]-S-sulfanylcysteine + L-Alanine (R07460, EC 2.8.1.7). Catalysed by cysteine desulfurase: F1D05_06920, dndA (F1D05_13310), F1D05_34315.
  Octanoic acid => [Lipoyl-carrier protein E2]-N6-octanoyl-L-lysine. ATP + Octanoic acid + Lipoyl-carrier protein E2 <=> [Lipoyl-carrier protein E2]-N6-octanoyl-L-lysine + AMP + Diphosphate (R12429, EC 6.3.1.20). Catalysed by lipoate---protein ligase: F1D05_00145.
  7,8-Dihydrobiopterin => Tetrahydrobiopterin. Tetrahydrobiopterin + NADP+ <=> 7,8-Dihydrobiopterin + NADPH + H+ (R11765, EC 1.5.1.3). Catalysed by dihydrofolate reductase: F1D05_14550.
  THF-polyglutamate <=> THF-polyglutamate. ATP + THF-polyglutamate(n) + L-Glutamate <=> ADP + Orthophosphate + THF-polyglutamate(n+1) (R04241, EC 6.3.2.17). Catalysed by dihydrofolate synthase / folylpolyglutamate synthase: F1D05_31330.

Modules complete in this genome
  Tetrahydrofolate biosynthesis, GTP => THF (M00126)
  Pyrimidine ribonucleotide biosynthesis, UMP => UDP/UTP,CDP/CTP (M00052)
  NAD biosynthesis, aspartate => quinolinate => NAD (M00115)
  Coenzyme A biosynthesis, pantothenate => CoA (M00120)
  Biotin biosynthesis, pimeloyl-ACP/CoA => biotin (M00123)
  Siroheme biosynthesis, glutamyl-tRNA => siroheme (M00846)
  Lipoic acid biosynthesis, plants and bacteria, octanoyl-ACP => dihydrolipoyl-E2/H (M00881)
  Heme biosynthesis, bacteria, glutamyl-tRNA => coproporphyrin III => heme (M00926)
  Pyridoxal phosphate biosynthesis, R5P + glyceraldehyde-3P + glutamine => pyridoxal-P (M00916)
